Xylene degradation - Staphylococcus xylosus C2a
KEGG pathway sxo00622
Organism: Staphylococcus xylosus C2a (Prokaryotes > Bacteria > Bacilli > Staphylococcus)
Derived from the reference map by orthology, which does not show that the pathway is active here.
Class: Metabolism > Xenobiotics biodegradation and metabolism

Reactions
* 4-Methylcatechol => 2-Hydroxy-5-methyl-cis,cis-muconic semialdehyde. 4-Methylcatechol + Oxygen <=> 2-Hydroxy-5-methyl-cis,cis-muconic semialdehyde (R05295, EC 1.13.11.2). Catalysed by catechol 2,3-dioxygenase: SXYL_01694, SXYL_00411.
* 2-Hydroxy-5-methyl-cis,cis-muconate <=> 2-Oxo-5-methyl-cis-muconate (R05389, EC 5.3.2.6). Catalysed by 4-oxalocrotonate tautomerase: SXYL_01515.
* 2,3-Dihydroxytoluene => 2-Hydroxy-6-keto-2,4-heptadienoate. 2,3-Dihydroxytoluene + Oxygen <=> 2-Hydroxy-6-keto-2,4-heptadienoate (R04089, EC 1.13.11.2). Catalysed by catechol 2,3-dioxygenase: SXYL_01694, SXYL_00411.
